Lactobacillus florum 2F (Tjmoutinho/Lactobacillus): Carotenoid biosynthesis
Organism: Fructilactobacillus florum
5 reactions and 3 genes.
The model file names no subsystems; reactions are grouped by the subsystem or pathway that their identifiers have in BiGG, VMH, KEGG or MetaCyc, so a group may be only a fragment of its pathway.

1. Geranylgeranyl-diphosphate:geranylgeranyl-diphosphate geranylgeranyltransferase (rxn01489_c), EC 2.5.1.32, 2.5.1.99
   2 Geranylgeranyl diphosphate => PPi + H+ + Prephytoene diphosphate  (cytosol)
   Genes: 1221537_._3_._peg_._893

2. prephytoene diphosphate:geranylgeranyl-diphosphate geranylgeranyltransferase (rxn02945_c), EC 2.5.1.32
   Prephytoene diphosphate => PPi + H+ + 15-cis-Phytoene  (cytosol)
   Genes: 1221537_._3_._peg_._893

3. prephytoene diphosphate:geranylgeranyl-diphosphate geranylgeranyltransferase (rxn05031_c), EC 2.5.1.32
   Prephytoene diphosphate => PPi + H+ + Phytoene  (cytosol)
   Genes: 1221537_._3_._peg_._893

4. violaxanthin-neoxanthin isomerase (epoxide-opening) (rxn04757_c), EC 5.3.99.9
   Violaxanthin <=> Neoxanthin  (cytosol)
   Genes: 1221537_._3_._peg_._1216 or 1221537_._3_._peg_._809

5. violaxanthin-neoxanthin isomerase (epoxide-opening) (rxn04760_c), EC 5.3.99.9
   9'-cis-Neoxanthin <=> 9-cis-Violaxanthin  (cytosol)
   Genes: 1221537_._3_._peg_._1216 or 1221537_._3_._peg_._809